BY (cumbof/muODE): thiazole component of thiamine diphosphate biosynthesis I
Organism: an organism or community that the file does not name
3 reactions and 2 genes.

reaction | equation | compartment | EC | gene rule | PMID
rxn03909_c0: 1-Deoxy-D-xylulose-5-phosphate pyruvate-lyase (carboxylating) | H+ + Pyruvate + Glyceraldehyde3-phosphate => CO2 + 1-deoxy-D-xylulose5-phosphate | cytosol | 2.2.1.7 | CM170637_1_2246 | -
rxn25837_c0: RXN-9787 | L-Cysteine + a [ThiI sulfur-carrier protein]-L-cysteine => L-Alanine + a ThiI persulfide | cytosol | 2.8.1.7 | CM170637_1_745 | -
rxn25838_c0: RXN-9788 | 2 Reducedferredoxin + a ThiI persulfide + Adenylated-ThiS-Proteins => AMP + 2 Oxidizedferredoxin + a [ThiI sulfur-carrier protein]-L-cysteine + C-terminal Gly-NH-CH(2)-C(O)SH residue | cytosol | 2.8.1.7 | CM170637_1_745 | -